D-Amino acid metabolism - Bacillus sp. CRB-7
KEGG pathway bcrb00470
Organism: Bacillus sp. CRB-7
Projected from a reference pathway through KEGG orthologs, so not all of it need apply to this organism.
Only part of this genome's gene assignments is listed here.
Class: Metabolism > Metabolism of other amino acids

## Reactions
  D-Alanine => O-D-Alanyl-poly(ribitol phosphate). ATP + D-Alanine + Poly(ribitol phosphate) <=> AMP + Diphosphate + O-D-Alanyl-poly(ribitol phosphate) (R02718, EC 6.1.1.13). Catalysed by D-alanine--poly(phosphoribitol) ligase subunit 1: dltA (K8M08_06950); D-alanine--poly(phosphoribitol) ligase subunit 2: dltC (K8M08_06960).
  LL-2,6-Diaminoheptanedioate <=> meso-2,6-Diaminoheptanedioate (R02735, EC 5.1.1.7). Catalysed by diaminopimelate epimerase: dapF (K8M08_16270).
